Recon4_BRCA (SysBioChalmers/EnzymeConstrained_humanModels): Transport, extracellular (part 5 of 11)
Organism: Homo sapiens
2163 reactions and 352 genes.

- cysteine [extracellular] + glycine [cytosol] + Na+ [extracellular] => cysteine [cytosol] + glycine [extracellular] + Na+ [cytosol]. HMR_5707, encoded by SLC7A6.
- cysteine [cytosol] + glycine [extracellular] + Na+ [extracellular] => cysteine [extracellular] + glycine [cytosol] + Na+ [cytosol]. HMR_5594, encoded by SLC7A6 or SLC7A5.
- cysteine [extracellular] + Na+ [extracellular] + serine [cytosol] => cysteine [cytosol] + Na+ [cytosol] + serine [extracellular]. HMR_5710, encoded by SLC7A6 or SLC1A5 or SLC1A4.
- cysteine [cytosol] + glutamine [extracellular] + Na+ [extracellular] => cysteine [extracellular] + glutamine [cytosol] + Na+ [cytosol]. HMR_5624, encoded by SLC7A6 or SLC1A5.
- cysteine [extracellular] + methionine [cytosol] + Na+ [extracellular] => cysteine [cytosol] + methionine [extracellular] + Na+ [cytosol]. HMR_5711, encoded by SLC7A6.
- cysteine [cytosol] + Na+ [extracellular] + serine [extracellular] => cysteine [extracellular] + Na+ [cytosol] + serine [cytosol]. HMR_5639, encoded by SLC7A6 or SLC1A5 or SLC1A4.
- cysteine [extracellular] + Na+ [extracellular] + tryptophan [cytosol] => cysteine [cytosol] + Na+ [cytosol] + tryptophan [extracellular]. HMR_5712, encoded by SLC7A6.
- cysteine [cytosol] + methionine [extracellular] + Na+ [extracellular] => cysteine [extracellular] + methionine [cytosol] + Na+ [cytosol]. HMR_5654, encoded by SLC7A6 or SLC7A5.
- cysteine [extracellular] + Na+ [extracellular] + phenylalanine [cytosol] => cysteine [cytosol] + Na+ [cytosol] + phenylalanine [extracellular]. HMR_5713, encoded by SLC7A6.
- cysteine [cytosol] + Na+ [extracellular] + tryptophan [extracellular] => cysteine [extracellular] + Na+ [cytosol] + tryptophan [cytosol]. HMR_5669, encoded by SLC7A6 or SLC7A5.
- cysteine [extracellular] + Na+ [extracellular] + tyrosine [cytosol] => cysteine [cytosol] + Na+ [cytosol] + tyrosine [extracellular]. HMR_5714, encoded by SLC7A6.
- cysteine [cytosol] + Na+ [extracellular] + phenylalanine [extracellular] => cysteine [extracellular] + Na+ [cytosol] + phenylalanine [cytosol]. HMR_5684, encoded by SLC7A6.
- cysteine [extracellular] + leucine [cytosol] + Na+ [extracellular] => cysteine [cytosol] + leucine [extracellular] + Na+ [cytosol]. HMR_5715, encoded by SLC7A6.
- cysteine [cytosol] + Na+ [extracellular] + tyrosine [extracellular] => cysteine [extracellular] + Na+ [cytosol] + tyrosine [cytosol]. HMR_5699, encoded by SLC7A6.
- cysteine [extracellular] + Na+ [extracellular] + proline [cytosol] => cysteine [cytosol] + Na+ [cytosol] + proline [extracellular]. HMR_5716, encoded by SLC7A6.
- cysteine [cytosol] + leucine [extracellular] + Na+ [extracellular] => cysteine [extracellular] + leucine [cytosol] + Na+ [cytosol]. HMR_5730, encoded by SLC7A6.
- cysteine [extracellular] + Na+ [extracellular] + valine [cytosol] => cysteine [cytosol] + Na+ [cytosol] + valine [extracellular]. HMR_5718, encoded by SLC7A6.
- cysteine [cytosol] + Na+ [extracellular] + proline [extracellular] => cysteine [extracellular] + Na+ [cytosol] + proline [cytosol]. HMR_5745, encoded by SLC7A6.
- cysteine [extracellular] + Na+ [extracellular] + threonine [cytosol] => cysteine [cytosol] + Na+ [cytosol] + threonine [extracellular]. HMR_5719, encoded by SLC7A6 or SLC1A5 or SLC1A4 or SLC7A11.
- cysteine [cytosol] + Na+ [extracellular] + valine [extracellular] => cysteine [extracellular] + Na+ [cytosol] + valine [cytosol]. HMR_5775, encoded by SLC7A6.
- cysteine [extracellular] + homoserine [cytosol] + Na+ [extracellular] => cysteine [cytosol] + homoserine [extracellular] + Na+ [cytosol]. HMR_5720, encoded by SLC7A6.
- cysteine [cytosol] + Na+ [extracellular] + threonine [extracellular] => cysteine [extracellular] + Na+ [cytosol] + threonine [cytosol]. HMR_5790, encoded by SLC7A6 or SLC1A5 or SLC1A4.
- cysteine [extracellular] + isoleucine [cytosol] + Na+ [extracellular] => cysteine [cytosol] + isoleucine [extracellular] + Na+ [cytosol]. HMR_5721, encoded by SLC7A6.
- cysteine [cytosol] + homoserine [extracellular] + Na+ [extracellular] => cysteine [extracellular] + homoserine [cytosol] + Na+ [cytosol]. HMR_5805, encoded by SLC7A6.
- cysteine [extracellular] + lysine [cytosol] + Na+ [extracellular] => cysteine [cytosol] + lysine [extracellular] + Na+ [cytosol]. HMR_5867, encoded by SLC7A6.
- cysteine [cytosol] + isoleucine [extracellular] + Na+ [extracellular] => cysteine [extracellular] + isoleucine [cytosol] + Na+ [cytosol]. HMR_5820, encoded by SLC7A6.
- cysteine [extracellular] + Na+ [extracellular] + ornithine [cytosol] => cysteine [cytosol] + Na+ [cytosol] + ornithine [extracellular]. HMR_5869, encoded by SLC7A6.
- cysteine [cytosol] + lysine [extracellular] => cysteine [extracellular] + lysine [cytosol]. HMR_5915, encoded by SLC7A9 or SLC7A6 or SLC3A1.
- cysteine [extracellular] + histidine [cytosol] + Na+ [extracellular] => cysteine [cytosol] + histidine [extracellular] + Na+ [cytosol]. HMR_5870, encoded by SLC7A6.
- cysteine [cytosol] + ornithine [extracellular] => cysteine [extracellular] + ornithine [cytosol]. HMR_5947, encoded by SLC7A9 or SLC7A6 or SLC3A1.
- citrulline [cytosol] + cysteine [extracellular] + Na+ [extracellular] => citrulline [extracellular] + cysteine [cytosol] + Na+ [cytosol]. HMR_5871, encoded by SLC7A6.
- citrulline [cytosol] <=> citrulline [extracellular]. HMR_4849, encoded by SLC7A2.
- citrulline [cytosol] + lysine [extracellular] <=> citrulline [extracellular] + lysine [cytosol]. HMR_5581, encoded by SLC7A6 or SLC7A5.
- citrulline [cytosol] + histidine [extracellular] <=> citrulline [extracellular] + histidine [cytosol]. HMR_5586, encoded by SLC7A6 or SLC7A5.
- citrulline [extracellular] + glycine [cytosol] => citrulline [cytosol] + glycine [extracellular]. HMR_5971, encoded by SLC7A9 or SLC7A6 or SLC3A1.
- citrulline [cytosol] + glycine [extracellular] + Na+ [extracellular] => citrulline [extracellular] + glycine [cytosol] + Na+ [cytosol]. HMR_5831, encoded by SLC7A6.
- citrulline [extracellular] + glutamine [cytosol] => citrulline [cytosol] + glutamine [extracellular]. HMR_5973, encoded by SLC7A9 or SLC7A6 or SLC3A1.
- citrulline [cytosol] + glutamine [extracellular] + Na+ [extracellular] => citrulline [extracellular] + glutamine [cytosol] + Na+ [cytosol]. HMR_5841, encoded by SLC7A6.
- citrulline [extracellular] + serine [cytosol] => citrulline [cytosol] + serine [extracellular]. HMR_5974, encoded by SLC7A9 or SLC7A6 or SLC3A1.
- citrulline [cytosol] + Na+ [extracellular] + serine [extracellular] => citrulline [extracellular] + Na+ [cytosol] + serine [cytosol]. HMR_5846, encoded by SLC7A6.
- citrulline [extracellular] + methionine [cytosol] => citrulline [cytosol] + methionine [extracellular]. HMR_5975, encoded by SLC7A9 or SLC7A6 or SLC3A1.
- citrulline [cytosol] + methionine [extracellular] + Na+ [extracellular] => citrulline [extracellular] + methionine [cytosol] + Na+ [cytosol]. HMR_5851, encoded by SLC7A6.
- citrulline [extracellular] + tryptophan [cytosol] => citrulline [cytosol] + tryptophan [extracellular]. HMR_5976, encoded by SLC7A9 or SLC7A6 or SLC3A1.
- citrulline [cytosol] + Na+ [extracellular] + tryptophan [extracellular] => citrulline [extracellular] + Na+ [cytosol] + tryptophan [cytosol]. HMR_5856, encoded by SLC7A6.
- citrulline [extracellular] + phenylalanine [cytosol] => citrulline [cytosol] + phenylalanine [extracellular]. HMR_5977, encoded by SLC7A9 or SLC7A6 or SLC3A1.
- citrulline [cytosol] + Na+ [extracellular] + phenylalanine [extracellular] => citrulline [extracellular] + Na+ [cytosol] + phenylalanine [cytosol]. HMR_5861, encoded by SLC7A6.
- citrulline [extracellular] + tyrosine [cytosol] => citrulline [cytosol] + tyrosine [extracellular]. HMR_5978, encoded by SLC7A9 or SLC7A6 or SLC3A1.
- citrulline [cytosol] + Na+ [extracellular] + tyrosine [extracellular] => citrulline [extracellular] + Na+ [cytosol] + tyrosine [cytosol]. HMR_5866, encoded by SLC7A6.
- citrulline [extracellular] + cysteine [cytosol] => citrulline [cytosol] + cysteine [extracellular]. HMR_5979, encoded by SLC7A9 or SLC7A6 or SLC3A1.
- citrulline [cytosol] + leucine [extracellular] + Na+ [extracellular] => citrulline [extracellular] + leucine [cytosol] + Na+ [cytosol]. HMR_5876, encoded by SLC7A6.
- citrulline [extracellular] + leucine [cytosol] => citrulline [cytosol] + leucine [extracellular]. HMR_5980, encoded by SLC7A9 or SLC7A6 or SLC3A1.
- citrulline [cytosol] + Na+ [extracellular] + proline [extracellular] => citrulline [extracellular] + Na+ [cytosol] + proline [cytosol]. HMR_5881, encoded by SLC7A6.
- citrulline [extracellular] + proline [cytosol] => citrulline [cytosol] + proline [extracellular]. HMR_5981, encoded by SLC7A9 or SLC7A6 or SLC3A1.
- citrulline [cytosol] + Na+ [extracellular] + valine [extracellular] => citrulline [extracellular] + Na+ [cytosol] + valine [cytosol]. HMR_5891, encoded by SLC7A6.
- citrulline [extracellular] + valine [cytosol] => citrulline [cytosol] + valine [extracellular]. HMR_5983, encoded by SLC7A9 or SLC7A6 or SLC3A1.
- citrulline [cytosol] + Na+ [extracellular] + threonine [extracellular] => citrulline [extracellular] + Na+ [cytosol] + threonine [cytosol]. HMR_5896, encoded by SLC7A6.
- citrulline [extracellular] + threonine [cytosol] => citrulline [cytosol] + threonine [extracellular]. HMR_5984, encoded by SLC7A9 or SLC7A6 or SLC3A1.
- citrulline [cytosol] + homoserine [extracellular] + Na+ [extracellular] => citrulline [extracellular] + homoserine [cytosol] + Na+ [cytosol]. HMR_5901, encoded by SLC7A6.
- citrulline [extracellular] + homoserine [cytosol] => citrulline [cytosol] + homoserine [extracellular]. HMR_5985, encoded by SLC7A9 or SLC7A6 or SLC3A1.
- citrulline [cytosol] + isoleucine [extracellular] + Na+ [extracellular] => citrulline [extracellular] + isoleucine [cytosol] + Na+ [cytosol]. HMR_5906, encoded by SLC7A6.
- citrulline [extracellular] + isoleucine [cytosol] => citrulline [cytosol] + isoleucine [extracellular]. HMR_5986, encoded by SLC7A9 or SLC7A6 or SLC3A1.
- citrulline [cytosol] + ornithine [extracellular] <=> citrulline [extracellular] + ornithine [cytosol]. Amino Acid-Polyamine-Organocation (Apc) Tcdb:2.A.3.8.15, encoded by SLC7A9. PMID 14770309, 14770310.
- lysine [cytosol] + ornithine [extracellular] <=> lysine [extracellular] + ornithine [cytosol]. HMR_5579, encoded by SLC7A6 or SLC7A5.
- lysine [extracellular] => lysine [cytosol]. HMR_5071, encoded by SLC7A2 or SLC38A4 or SLC7A1 or SLC7A3.
- histidine [cytosol] + lysine [extracellular] <=> histidine [extracellular] + lysine [cytosol]. HMR_5580, encoded by SLC7A6 or SLC7A5.
- histidine [cytosol] <=> histidine [extracellular]. HMR_5070, encoded by SLC7A2 or SLC7A8 or SLC7A5 or SLC36A1 or SLC7A1 or SLC43A1 or SLC7A7 or SLC7A3 or SLC43A2 or SLC3A2.
- histidine [extracellular] + Na+ [extracellular] => histidine [cytosol] + Na+ [cytosol]. HMR_5333, encoded by SLC38A2 or SLC38A4.
- histidine [cytosol] + ornithine [extracellular] <=> histidine [extracellular] + ornithine [cytosol]. HMR_5585, encoded by SLC7A6 or SLC7A5.
- H+ [cytosol] + histidine [extracellular] + 2 Na+ [extracellular] => H+ [extracellular] + histidine [cytosol] + 2 Na+ [cytosol]. HMR_5335, encoded by SLC38A3.
- glycine [extracellular] + histidine [cytosol] + Na+ [extracellular] => glycine [cytosol] + histidine [extracellular] + Na+ [cytosol]. HMR_5830, encoded by SLC7A6.
- glycine [cytosol] + Na+ [extracellular] + serine [extracellular] => glycine [extracellular] + Na+ [cytosol] + serine [cytosol]. HMR_5632, encoded by SLC7A6 or SLC7A5.
- glycine [extracellular] + Na+ [extracellular] + serine [cytosol] => glycine [cytosol] + Na+ [cytosol] + serine [extracellular]. HMR_5589, encoded by SLC7A6 or SLC7A5.
- glycine [cytosol] + methionine [extracellular] + Na+ [extracellular] => glycine [extracellular] + methionine [cytosol] + Na+ [cytosol]. HMR_5647, encoded by SLC7A6 or SLC7A5.
- glycine [extracellular] + methionine [cytosol] + Na+ [extracellular] => glycine [cytosol] + methionine [extracellular] + Na+ [cytosol]. HMR_5590, encoded by SLC7A6 or SLC7A5.
- glycine [cytosol] + Na+ [extracellular] + tryptophan [extracellular] => glycine [extracellular] + Na+ [cytosol] + tryptophan [cytosol]. HMR_5662, encoded by SLC7A6 or SLC7A5.
- glycine [extracellular] + Na+ [extracellular] + tryptophan [cytosol] => glycine [cytosol] + Na+ [cytosol] + tryptophan [extracellular]. HMR_5591, encoded by SLC7A6 or SLC7A5.
- glycine [cytosol] + Na+ [extracellular] + phenylalanine [extracellular] => glycine [extracellular] + Na+ [cytosol] + phenylalanine [cytosol]. HMR_5677, encoded by SLC7A6.
- glycine [extracellular] + Na+ [extracellular] + phenylalanine [cytosol] => glycine [cytosol] + Na+ [cytosol] + phenylalanine [extracellular]. HMR_5592, encoded by SLC7A6 or SLC7A5.
- glycine [cytosol] + Na+ [extracellular] + tyrosine [extracellular] => glycine [extracellular] + Na+ [cytosol] + tyrosine [cytosol]. HMR_5692, encoded by SLC7A6.
- glycine [extracellular] + Na+ [extracellular] + tyrosine [cytosol] => glycine [cytosol] + Na+ [cytosol] + tyrosine [extracellular]. HMR_5593, encoded by SLC7A6 or SLC7A5.
- glycine [cytosol] + leucine [extracellular] + Na+ [extracellular] => glycine [extracellular] + leucine [cytosol] + Na+ [cytosol]. HMR_5722, encoded by SLC7A6.
- glycine [extracellular] + leucine [cytosol] + Na+ [extracellular] => glycine [cytosol] + leucine [extracellular] + Na+ [cytosol]. HMR_5595, encoded by SLC7A6 or SLC7A5.
- glycine [cytosol] + Na+ [extracellular] + proline [extracellular] => glycine [extracellular] + Na+ [cytosol] + proline [cytosol]. HMR_5737, encoded by SLC7A6.
- glycine [extracellular] + Na+ [extracellular] + proline [cytosol] => glycine [cytosol] + Na+ [cytosol] + proline [extracellular]. HMR_5596, encoded by SLC7A6 or SLC7A5.
- glycine [cytosol] + Na+ [extracellular] + valine [extracellular] => glycine [extracellular] + Na+ [cytosol] + valine [cytosol]. HMR_5767, encoded by SLC7A6.
- glycine [extracellular] + Na+ [extracellular] + valine [cytosol] => glycine [cytosol] + Na+ [cytosol] + valine [extracellular]. HMR_5598, encoded by SLC7A6 or SLC7A5.
- glycine [cytosol] + Na+ [extracellular] + threonine [extracellular] => glycine [extracellular] + Na+ [cytosol] + threonine [cytosol]. HMR_5782, encoded by SLC7A6.
- glycine [extracellular] + Na+ [extracellular] + threonine [cytosol] => glycine [cytosol] + Na+ [cytosol] + threonine [extracellular]. HMR_5599, encoded by SLC7A6 or SLC7A5.
- glycine [cytosol] + homoserine [extracellular] + Na+ [extracellular] => glycine [extracellular] + homoserine [cytosol] + Na+ [cytosol]. HMR_5797, encoded by SLC7A6.
- glycine [extracellular] + homoserine [cytosol] + Na+ [extracellular] => glycine [cytosol] + homoserine [extracellular] + Na+ [cytosol]. HMR_5600, encoded by SLC7A6 or SLC7A5.
- glycine [cytosol] + isoleucine [extracellular] + Na+ [extracellular] => glycine [extracellular] + isoleucine [cytosol] + Na+ [cytosol]. HMR_5812, encoded by SLC7A6.
- glycine [extracellular] + isoleucine [cytosol] + Na+ [extracellular] => glycine [cytosol] + isoleucine [extracellular] + Na+ [cytosol]. HMR_5601, encoded by SLC7A6 or SLC7A5.
- glycine [cytosol] + lysine [extracellular] => glycine [extracellular] + lysine [cytosol]. HMR_5907, encoded by SLC7A9 or SLC7A6 or SLC3A1.
- glycine [extracellular] + lysine [cytosol] + Na+ [extracellular] => glycine [cytosol] + lysine [extracellular] + Na+ [cytosol]. HMR_5827, encoded by SLC7A6.
- glycine [cytosol] + ornithine [extracellular] => glycine [extracellular] + ornithine [cytosol]. HMR_5939, encoded by SLC7A9 or SLC7A6 or SLC3A1.
- glycine [extracellular] + Na+ [extracellular] + ornithine [cytosol] => glycine [cytosol] + Na+ [cytosol] + ornithine [extracellular]. HMR_5829, encoded by SLC7A6.
- glycine [cytosol] + histidine [extracellular] => glycine [extracellular] + histidine [cytosol]. HMR_5955, encoded by SLC7A9 or SLC7A6 or SLC3A1.
- glycine [extracellular] + H+ [extracellular] => glycine [cytosol] + H+ [cytosol]. HMR_6371, encoded by SLC36A1 or SLC36A4 or SLC36A3 or SLC36A2.
- D-alanine [cytosol] + glycine [extracellular] <=> D-alanine [extracellular] + glycine [cytosol]. HMR_7644, encoded by SLC7A10 or SLC3A2.
- D-alanine [cytosol] + glutamine [extracellular] <=> D-alanine [extracellular] + glutamine [cytosol]. HMR_7643, encoded by SLC7A10 or SLC3A2.
- D-alanine [extracellular] + H+ [extracellular] => D-alanine [cytosol] + H+ [cytosol]. HMR_7645, encoded by SLC36A1.
- D-alanine [extracellular] + glutamine [cytosol] <=> D-alanine [cytosol] + glutamine [extracellular]. L-Alanine/Glutamine Reversible Antiport, encoded by SLC7A10 or SLC3A2. PMID 10734121, 10863037, 14770310.
- D-alanine [extracellular] + glycine [cytosol] <=> D-alanine [cytosol] + glycine [extracellular]. D-Alanine/Glycine Reversible Antiport, encoded by SLC7A10 or SLC3A2. PMID 10734121, 10863037, 14770310.
- D-serine [cytosol] + glycine [extracellular] <=> D-serine [extracellular] + glycine [cytosol]. HMR_8734, encoded by SLC7A10 or SLC3A2.
- D-serine [cytosol] + glutamine [extracellular] <=> D-serine [extracellular] + glutamine [cytosol]. HMR_8733, encoded by SLC7A10 or SLC3A2.
- D-serine [extracellular] => D-serine [cytosol]. HMR 9191, encoded by SLC7A10 or SLC3A2.
- D-serine [extracellular] + glutamine [cytosol] <=> D-serine [cytosol] + glutamine [extracellular]. D-Serine/Glutamine Reversible Antiport (EC 3.3.1.1), encoded by SLC7A10 or SLC3A2. PMID 10734121, 10863037, 14770310.
- D-serine [extracellular] + glycine [cytosol] <=> D-serine [cytosol] + glycine [extracellular]. D-Serine/Glycine Reversible Antiport, encoded by SLC7A10 or SLC3A2. PMID 10734121, 10863037, 14770310.
- glycine [extracellular] + H+ [cytosol] + Na+ [extracellular] => glycine [cytosol] + H+ [extracellular] + Na+ [cytosol]. HMR_9606, encoded by SLC38A5.
- ATP [cytosol] + 3 glycine [cytosol] + H2O [cytosol] => ADP [cytosol] + 3 glycine [extracellular] + Pi [cytosol]. HMR_7737, encoded by SLC32A1.
- chloride [extracellular] + glycine [extracellular] + Na+ [extracellular] => chloride [cytosol] + glycine [cytosol] + Na+ [cytosol]. HMR_9616, encoded by SLC6A5 or SLC6A9.
- glycine [extracellular] + methionine [cytosol] <=> glycine [cytosol] + methionine [extracellular]. Amino Acid-Polyamine-Organocation (Apc) Tcdb:2.A.3.8.1 (EC 6.2.1.3), encoded by SLC7A5. PMID 14770309, 14770310.
- glycine [extracellular] + tryptophan [cytosol] <=> glycine [cytosol] + tryptophan [extracellular]. Amino Acid-Polyamine-Organocation (Apc) Tcdb:2.A.3.8.1, encoded by SLC7A5. PMID 14770309, 14770310.
- glycine [extracellular] + phenylalanine [cytosol] <=> glycine [cytosol] + phenylalanine [extracellular]. Amino Acid-Polyamine-Organocation (Apc) Tcdb:2.A.3.8.1, encoded by SLC7A5. PMID 14770309, 14770310.
- glycine [extracellular] + tyrosine [cytosol] <=> glycine [cytosol] + tyrosine [extracellular]. Amino Acid-Polyamine-Organocation (Apc) Tcdb:2.A.3.8.1, encoded by SLC7A5. PMID 14770309, 14770310.
- glycine [extracellular] + leucine [cytosol] <=> glycine [cytosol] + leucine [extracellular]. Amino Acid-Polyamine-Organocation (Apc) Tcdb:2.A.3.8.1, encoded by SLC7A5. PMID 14770309, 14770310.
- glycine [extracellular] + proline [cytosol] <=> glycine [cytosol] + proline [extracellular]. Amino Acid-Polyamine-Organocation (Apc) Tcdb:2.A.3.8.1, encoded by SLC7A5. PMID 14770309, 14770310.
- glycine [extracellular] + valine [cytosol] <=> glycine [cytosol] + valine [extracellular]. Amino Acid-Polyamine-Organocation (Apc) Tcdb:2.A.3.8.1, encoded by SLC7A5. PMID 14770309, 14770310.
- glycine [extracellular] + homoserine [cytosol] <=> glycine [cytosol] + homoserine [extracellular]. Amino Acid-Polyamine-Organocation (Apc) Tcdb:2.A.3.8.1, encoded by SLC7A5. PMID 14770309, 14770310.
- glycine [extracellular] + isoleucine [cytosol] <=> glycine [cytosol] + isoleucine [extracellular]. Amino Acid-Polyamine-Organocation (Apc) Tcdb:2.A.3.8.1, encoded by SLC7A5. PMID 14770309, 14770310.
- H2O + Glycyl-Glycine <=> 2 glycine in the cytosol. Hydrolysis of Glycylycine for Uptake, encoded by CNDP2 or CNDP1. PMID 6993048, 4919261, 20178671, 12473676.
- H2O + Glycylsarcosine <=> glycine + sarcosine in the cytosol. Hydrolysis of Glycylsarcosine for Uptake, encoded by TPP1. PMID 6746633, 4778946, 7171621, 3293467.
- H2O + L-Prolinylglycine <=> glycine + proline in the cytosol. Hydrolysis of Glycylproline, encoded by PEPD. PMID 15552267.
- H2O + Glycylleucine <=> glycine + leucine in the cytosol. Hydrolysis of Glycylleucine (EC 3.4.11.2), encoded by DPEP1 or CNDP2. PMID 4074331, 964683.
- H2O + Glycylproline <=> glycine + proline in the cytosol. Hydrolysis of Prolylglycine (EC 3.4.13.18), encoded by PEPD. PMID 14580160, 2317925, 18340504.
- proline [cytosol] => proline [extracellular]. HMR_5087, encoded by SLC7A2 or SLC7A8 or SLC7A5 or SLC36A1 or SLC7A1 or SLC43A1 or SLC7A7 or SLC7A3 or SLC43A2.
- Na+ [extracellular] + proline [extracellular] => Na+ [cytosol] + proline [cytosol]. HMR_5322, encoded by SLC6A7 or SLC6A15 or SLC38A1 or SLC38A2 or SLC38A4 or SLC6A20.
- proline [cytosol] + serine [extracellular] <=> proline [extracellular] + serine [cytosol]. HMR_5506, encoded by SLC7A5.
- methionine [cytosol] + proline [extracellular] <=> methionine [extracellular] + proline [cytosol]. HMR_5517, encoded by SLC7A5.
- methionine [cytosol] + serine [extracellular] <=> methionine [extracellular] + serine [cytosol]. HMR_5500, encoded by SLC7A5.
- methionine [cytosol] + tryptophan [extracellular] <=> methionine [extracellular] + tryptophan [cytosol]. HMR_5512, encoded by SLC7A5.
- methionine [cytosol] + phenylalanine [extracellular] <=> methionine [extracellular] + phenylalanine [cytosol]. HMR_5513, encoded by SLC7A5.
- methionine [cytosol] + tyrosine [extracellular] <=> methionine [extracellular] + tyrosine [cytosol]. HMR_5514, encoded by SLC7A5.
- leucine [cytosol] + methionine [extracellular] <=> leucine [extracellular] + methionine [cytosol]. HMR_5516, encoded by SLC7A5 or SLC3A2.
- leucine [cytosol] <=> leucine [extracellular]. HMR_5085, encoded by SLC7A2 or SLC7A8 or SLC7A5 or SLC36A1 or SLC7A1 or SLC43A1 or SLC7A7 or SLC7A3 or SLC43A2 or SLC3A2.
- leucine [extracellular] + Na+ [extracellular] => leucine [cytosol] + Na+ [cytosol]. HMR_5315, encoded by SLC7A2 or SLC6A15 or SLC38A1 or SLC38A2 or SLC38A4 or SLC7A1 or SLC7A3 or SLC3A2 or SLC6A19.
- leucine [cytosol] + serine [extracellular] <=> leucine [extracellular] + serine [cytosol]. HMR_5505, encoded by SLC7A5.
- leucine [cytosol] + tryptophan [extracellular] <=> leucine [extracellular] + tryptophan [cytosol]. HMR_5526, encoded by SLC7A5.
- leucine [cytosol] + phenylalanine [extracellular] <=> leucine [extracellular] + phenylalanine [cytosol]. HMR_5535, encoded by SLC7A5 or ABCA1.
- leucine [cytosol] + tyrosine [extracellular] <=> leucine [extracellular] + tyrosine [cytosol]. HMR_5543, encoded by SLC7A5.
- leucine [cytosol] + proline [extracellular] <=> leucine [extracellular] + proline [cytosol]. HMR_5557, encoded by SLC7A5.
- leucine [cytosol] + valine [extracellular] <=> leucine [extracellular] + valine [cytosol]. HMR_5559, encoded by SLC7A5.
- leucine [cytosol] + threonine [extracellular] <=> leucine [extracellular] + threonine [cytosol]. HMR_5560, encoded by SLC7A5.
- homoserine [cytosol] + leucine [extracellular] <=> homoserine [extracellular] + leucine [cytosol]. HMR_5561, encoded by SLC7A5.
- homoserine [cytosol] + serine [extracellular] <=> homoserine [extracellular] + serine [cytosol]. HMR_5510, encoded by SLC7A5.
- homoserine [cytosol] + methionine [extracellular] <=> homoserine [extracellular] + methionine [cytosol]. HMR_5521, encoded by SLC7A5.
- homoserine [cytosol] + tryptophan [extracellular] <=> homoserine [extracellular] + tryptophan [cytosol]. HMR_5531, encoded by SLC7A5 or ABCA1.
- homoserine [cytosol] + phenylalanine [extracellular] <=> homoserine [extracellular] + phenylalanine [cytosol]. HMR_5540, encoded by SLC7A5 or ABCA1.
- homoserine [cytosol] + tyrosine [extracellular] <=> homoserine [extracellular] + tyrosine [cytosol]. HMR_5548, encoded by SLC7A5.
- homoserine [cytosol] + proline [extracellular] <=> homoserine [extracellular] + proline [cytosol]. HMR_5566, encoded by SLC7A5.
- homoserine [cytosol] + valine [extracellular] <=> homoserine [extracellular] + valine [cytosol]. HMR_5573, encoded by SLC7A5.
- homoserine [cytosol] + threonine [extracellular] <=> homoserine [extracellular] + threonine [cytosol]. HMR_5575, encoded by SLC7A5.
- homoserine [cytosol] + isoleucine [extracellular] <=> homoserine [extracellular] + isoleucine [cytosol]. HMR_5577, encoded by SLC7A5.
- glutamine [cytosol] + homoserine [extracellular] + Na+ [extracellular] => glutamine [extracellular] + homoserine [cytosol] + Na+ [cytosol]. HMR_5799, encoded by SLC7A6.
- glutamine [extracellular] + leucine [cytosol] + Na+ [extracellular] => glutamine [cytosol] + leucine [extracellular] + Na+ [cytosol]. HMR_5625, encoded by SLC7A6 or SLC7A5.
- glutamine [cytosol] + leucine [extracellular] + Na+ [extracellular] => glutamine [extracellular] + leucine [cytosol] + Na+ [cytosol]. HMR_5724, encoded by SLC7A6.
- glutamine [extracellular] + Na+ [extracellular] + proline [cytosol] => glutamine [cytosol] + Na+ [cytosol] + proline [extracellular]. HMR_5626, encoded by SLC7A6 or SLC7A5.
- glutamine [cytosol] + Na+ [extracellular] + proline [extracellular] => glutamine [extracellular] + Na+ [cytosol] + proline [cytosol]. HMR_5739, encoded by SLC7A6.
- glutamine [extracellular] + Na+ [extracellular] + valine [cytosol] => glutamine [cytosol] + Na+ [cytosol] + valine [extracellular]. HMR_5628, encoded by SLC7A6 or SLC7A5.
- glutamine [cytosol] + Na+ [extracellular] + valine [extracellular] => glutamine [extracellular] + Na+ [cytosol] + valine [cytosol]. HMR_5769, encoded by SLC7A6.
- glutamine [extracellular] + Na+ [extracellular] + threonine [cytosol] => glutamine [cytosol] + Na+ [cytosol] + threonine [extracellular]. HMR_5629, encoded by SLC7A6 or SLC1A5.
- glutamine [cytosol] + Na+ [extracellular] + threonine [extracellular] => glutamine [extracellular] + Na+ [cytosol] + threonine [cytosol]. HMR_5784, encoded by SLC7A6 or SLC1A5.
- glutamine [extracellular] + homoserine [cytosol] + Na+ [extracellular] => glutamine [cytosol] + homoserine [extracellular] + Na+ [cytosol]. HMR_5630, encoded by SLC7A6 or SLC7A5.
- glutamine [cytosol] + isoleucine [extracellular] + Na+ [extracellular] => glutamine [extracellular] + isoleucine [cytosol] + Na+ [cytosol]. HMR_5814, encoded by SLC7A6.
- glutamine [extracellular] + isoleucine [cytosol] + Na+ [extracellular] => glutamine [cytosol] + isoleucine [extracellular] + Na+ [cytosol]. HMR_5631, encoded by SLC7A6 or SLC7A5.
- glutamine [cytosol] + lysine [extracellular] => glutamine [extracellular] + lysine [cytosol]. HMR_5909, encoded by SLC7A9 or SLC7A6 or SLC3A1.
- glutamine [extracellular] + lysine [cytosol] + Na+ [extracellular] => glutamine [cytosol] + lysine [extracellular] + Na+ [cytosol]. HMR_5837, encoded by SLC7A6.
- glutamine [cytosol] + ornithine [extracellular] => glutamine [extracellular] + ornithine [cytosol]. HMR_5941, encoded by SLC7A9 or SLC7A6 or SLC3A1.
- glutamine [extracellular] + Na+ [extracellular] + ornithine [cytosol] => glutamine [cytosol] + Na+ [cytosol] + ornithine [extracellular]. HMR_5839, encoded by SLC7A6.
- glutamine [cytosol] + histidine [extracellular] => glutamine [extracellular] + histidine [cytosol]. HMR_5957, encoded by SLC7A9 or SLC7A6 or SLC3A1.
- glutamine [extracellular] + histidine [cytosol] + Na+ [extracellular] => glutamine [cytosol] + histidine [extracellular] + Na+ [cytosol]. HMR_5840, encoded by SLC7A6.
- cysteine [extracellular] + glutamine [cytosol] <=> cysteine [cytosol] + glutamine [extracellular]. L-Cysteine/L-Glutamine Reversible Exchanger, encoded by SLC7A5 or SLC7A10 or SLC3A2. PMID 10734121, 10863037, 14770310.
- cysteine [cytosol] + histidine [extracellular] => cysteine [extracellular] + histidine [cytosol]. HMR_5963, encoded by SLC7A9 or SLC7A6 or SLC3A1.
- cysteine [extracellular] + Na+ [extracellular] => cysteine [cytosol] + Na+ [cytosol]. HMR_6377, encoded by SLC6A15 or SLC1A5 or SLC1A4 or SLC38A4 or SLC6A19.
- cysteine [extracellular] + proline [cytosol] <=> cysteine [cytosol] + proline [extracellular]. Amino Acid-Polyamine-Organocation (Apc) Tcdb:2.A.3.8.1, encoded by SLC7A5. PMID 14770309, 14770310.
- cysteine [extracellular] + valine [cytosol] <=> cysteine [cytosol] + valine [extracellular]. Amino Acid-Polyamine-Organocation (Apc) Tcdb:2.A.3.8.1, encoded by SLC7A5. PMID 14770309, 14770310.
- cysteine [extracellular] + threonine [cytosol] <=> cysteine [cytosol] + threonine [extracellular]. Amino Acid-Polyamine-Organocation (Apc) Tcdb:2.A.3.8.1, encoded by SLC7A5. PMID 14770309, 14770310.
- cysteine [extracellular] + homoserine [cytosol] <=> cysteine [cytosol] + homoserine [extracellular]. Amino Acid-Polyamine-Organocation (Apc) Tcdb:2.A.3.8.1, encoded by SLC7A5. PMID 14770309, 14770310.
- cysteine [extracellular] + isoleucine [cytosol] <=> cysteine [cytosol] + isoleucine [extracellular]. Amino Acid-Polyamine-Organocation (Apc) Tcdb:2.A.3.8.1, encoded by SLC7A5. PMID 14770309, 14770310.
- cysteine [extracellular] + H+ [cytosol] + Na+ [extracellular] <=> cysteine [cytosol] + H+ [extracellular] + Na+ [cytosol]. Transport of L-Cysteine with Symport of Sodium And Antiport of Proton by Snat5 Transporter, encoded by SLC38A5. PMID 12845534, 18195088.
- isoleucine [cytosol] + serine [extracellular] <=> isoleucine [extracellular] + serine [cytosol]. HMR_5511, encoded by SLC7A5.
- isoleucine [cytosol] + methionine [extracellular] <=> isoleucine [extracellular] + methionine [cytosol]. HMR_5522, encoded by SLC7A5.
- isoleucine [cytosol] + tryptophan [extracellular] <=> isoleucine [extracellular] + tryptophan [cytosol]. HMR_5532, encoded by SLC7A5 or ABCA1.
- isoleucine [cytosol] + phenylalanine [extracellular] <=> isoleucine [extracellular] + phenylalanine [cytosol]. HMR_5541, encoded by SLC7A5 or ABCA1.
- isoleucine [cytosol] + tyrosine [extracellular] <=> isoleucine [extracellular] + tyrosine [cytosol]. HMR_5549, encoded by SLC7A5.
- isoleucine [cytosol] + leucine [extracellular] <=> isoleucine [extracellular] + leucine [cytosol]. HMR_5562, encoded by SLC7A5.
- isoleucine [cytosol] + proline [extracellular] <=> isoleucine [extracellular] + proline [cytosol]. HMR_5567, encoded by SLC7A5.
- isoleucine [cytosol] + valine [extracellular] <=> isoleucine [extracellular] + valine [cytosol]. HMR_5574, encoded by SLC7A5.
- isoleucine [cytosol] + threonine [extracellular] <=> isoleucine [extracellular] + threonine [cytosol]. HMR_5576, encoded by SLC7A5.
- isoleucine [extracellular] + Na+ [extracellular] + serine [cytosol] => isoleucine [cytosol] + Na+ [cytosol] + serine [extracellular]. HMR_5815, encoded by SLC7A6.
- isoleucine [cytosol] + Na+ [extracellular] + serine [extracellular] => isoleucine [extracellular] + Na+ [cytosol] + serine [cytosol]. HMR_5646, encoded by SLC7A6 or SLC7A5.
- isoleucine [extracellular] + methionine [cytosol] + Na+ [extracellular] => isoleucine [cytosol] + methionine [extracellular] + Na+ [cytosol]. HMR_5816, encoded by SLC7A6.
- isoleucine [cytosol] + methionine [extracellular] + Na+ [extracellular] => isoleucine [extracellular] + methionine [cytosol] + Na+ [cytosol]. HMR_5661, encoded by SLC7A6 or SLC7A5.
- isoleucine [extracellular] + Na+ [extracellular] + tryptophan [cytosol] => isoleucine [cytosol] + Na+ [cytosol] + tryptophan [extracellular]. HMR_5817, encoded by SLC7A6.
- isoleucine [cytosol] + Na+ [extracellular] + tryptophan [extracellular] => isoleucine [extracellular] + Na+ [cytosol] + tryptophan [cytosol]. HMR_5676, encoded by SLC7A6 or SLC7A5.
- isoleucine [extracellular] + Na+ [extracellular] + phenylalanine [cytosol] => isoleucine [cytosol] + Na+ [cytosol] + phenylalanine [extracellular]. HMR_5818, encoded by SLC7A6.
- isoleucine [cytosol] + Na+ [extracellular] + phenylalanine [extracellular] => isoleucine [extracellular] + Na+ [cytosol] + phenylalanine [cytosol]. HMR_5691, encoded by SLC7A6.
- isoleucine [extracellular] + Na+ [extracellular] + tyrosine [cytosol] => isoleucine [cytosol] + Na+ [cytosol] + tyrosine [extracellular]. HMR_5819, encoded by SLC7A6.
- isoleucine [cytosol] + Na+ [extracellular] + tyrosine [extracellular] => isoleucine [extracellular] + Na+ [cytosol] + tyrosine [cytosol]. HMR_5706, encoded by SLC7A6.
- isoleucine [extracellular] + leucine [cytosol] + Na+ [extracellular] => isoleucine [cytosol] + leucine [extracellular] + Na+ [cytosol]. HMR_5821, encoded by SLC7A6.
- isoleucine [cytosol] + leucine [extracellular] + Na+ [extracellular] => isoleucine [extracellular] + leucine [cytosol] + Na+ [cytosol]. HMR_5736, encoded by SLC7A6.
- isoleucine [extracellular] + Na+ [extracellular] + proline [cytosol] => isoleucine [cytosol] + Na+ [cytosol] + proline [extracellular]. HMR_5822, encoded by SLC7A6.
- isoleucine [cytosol] + Na+ [extracellular] + proline [extracellular] => isoleucine [extracellular] + Na+ [cytosol] + proline [cytosol]. HMR_5751, encoded by SLC7A6.
- isoleucine [extracellular] + Na+ [extracellular] + valine [cytosol] => isoleucine [cytosol] + Na+ [cytosol] + valine [extracellular]. HMR_5824, encoded by SLC7A6.
- isoleucine [cytosol] + Na+ [extracellular] + valine [extracellular] => isoleucine [extracellular] + Na+ [cytosol] + valine [cytosol]. HMR_5781, encoded by SLC7A6.
- isoleucine [extracellular] + Na+ [extracellular] + threonine [cytosol] => isoleucine [cytosol] + Na+ [cytosol] + threonine [extracellular]. HMR_5825, encoded by SLC7A6.
- isoleucine [cytosol] + Na+ [extracellular] + threonine [extracellular] => isoleucine [extracellular] + Na+ [cytosol] + threonine [cytosol]. HMR_5796, encoded by SLC7A6.
- homoserine [cytosol] + isoleucine [extracellular] + Na+ [extracellular] => homoserine [extracellular] + isoleucine [cytosol] + Na+ [cytosol]. HMR_5826, encoded by SLC7A6.
- homoserine [extracellular] + Na+ [extracellular] + serine [cytosol] => homoserine [cytosol] + Na+ [cytosol] + serine [extracellular]. HMR_5800, encoded by SLC7A6.
- homoserine [cytosol] + Na+ [extracellular] + serine [extracellular] => homoserine [extracellular] + Na+ [cytosol] + serine [cytosol]. HMR_5645, encoded by SLC7A6 or SLC7A5.
- homoserine [extracellular] + methionine [cytosol] + Na+ [extracellular] => homoserine [cytosol] + methionine [extracellular] + Na+ [cytosol]. HMR_5801, encoded by SLC7A6.
- homoserine [cytosol] + methionine [extracellular] + Na+ [extracellular] => homoserine [extracellular] + methionine [cytosol] + Na+ [cytosol]. HMR_5660, encoded by SLC7A6 or SLC7A5.
- homoserine [extracellular] + Na+ [extracellular] + tryptophan [cytosol] => homoserine [cytosol] + Na+ [cytosol] + tryptophan [extracellular]. HMR_5802, encoded by SLC7A6.
- homoserine [cytosol] + Na+ [extracellular] + tryptophan [extracellular] => homoserine [extracellular] + Na+ [cytosol] + tryptophan [cytosol]. HMR_5675, encoded by SLC7A6 or SLC7A5.
- homoserine [extracellular] + Na+ [extracellular] + phenylalanine [cytosol] => homoserine [cytosol] + Na+ [cytosol] + phenylalanine [extracellular]. HMR_5803, encoded by SLC7A6.
- homoserine [cytosol] + Na+ [extracellular] + phenylalanine [extracellular] => homoserine [extracellular] + Na+ [cytosol] + phenylalanine [cytosol]. HMR_5690, encoded by SLC7A6.
- homoserine [extracellular] + Na+ [extracellular] + tyrosine [cytosol] => homoserine [cytosol] + Na+ [cytosol] + tyrosine [extracellular]. HMR_5804, encoded by SLC7A6.
- homoserine [cytosol] + Na+ [extracellular] + tyrosine [extracellular] => homoserine [extracellular] + Na+ [cytosol] + tyrosine [cytosol]. HMR_5705, encoded by SLC7A6.
- homoserine [extracellular] + leucine [cytosol] + Na+ [extracellular] => homoserine [cytosol] + leucine [extracellular] + Na+ [cytosol]. HMR_5806, encoded by SLC7A6.
- homoserine [cytosol] + leucine [extracellular] + Na+ [extracellular] => homoserine [extracellular] + leucine [cytosol] + Na+ [cytosol]. HMR_5735, encoded by SLC7A6.
- homoserine [extracellular] + Na+ [extracellular] + proline [cytosol] => homoserine [cytosol] + Na+ [cytosol] + proline [extracellular]. HMR_5807, encoded by SLC7A6.
- homoserine [cytosol] + Na+ [extracellular] + proline [extracellular] => homoserine [extracellular] + Na+ [cytosol] + proline [cytosol]. HMR_5750, encoded by SLC7A6.
- homoserine [extracellular] + Na+ [extracellular] + valine [cytosol] => homoserine [cytosol] + Na+ [cytosol] + valine [extracellular]. HMR_5809, encoded by SLC7A6.
- homoserine [cytosol] + Na+ [extracellular] + valine [extracellular] => homoserine [extracellular] + Na+ [cytosol] + valine [cytosol]. HMR_5780, encoded by SLC7A6.